Cardiolipin Biosynthesis CL(11:0/i-13:0/17:0/17:0) (SMP0187209)

Organism: Homo sapiens
Category: Metabolite Pathway / Metabolic

Description:
Cardiolipin (CL) is an important component of the inner mitochondrial membrane where it constitutes about 20% of the total lipid composition. It is essential for the optimal function of numerous enzymes that are involved in mitochondrial energy metabolism (Wikipedia). Cardiolipin biosynthesis occurs mainly in the mitochondria, but there also exists an alternative synthesis route for CDP-diacylglycerol that takes place in the endoplasmic reticulum. This second route may supplement this pathway. All membrane-localized enzymes are coloured dark green in the image. First, dihydroxyacetone phosphate (or glycerone phosphate) from glycolysis is used by the cytosolic enzyme glycerol-3-phosphate dehydrogenase [NAD(+)] to synthesize sn-glycerol 3-phosphate. Second, the mitochondrial outer membrane enzyme glycerol-3-phosphate acyltransferase esterifies an acyl-group to the sn-1 position of sn-glycerol 3-phosphate to form 1-acyl-sn-glycerol 3-phosphate (lysophosphatidic acid or LPA). Third, the enzyme 1-acyl-sn-glycerol-3-phosphate acyltransferase converts LPA into phosphatidic acid (PA or 1,2-diacyl-sn-glycerol 3-phosphate) by esterifying an acyl-group to the sn-2 position of the glycerol backbone. PA is then transferred to the inner mitochondrial membrane to continue cardiolipin synthesis. Fourth, magnesium-dependent phosphatidate cytidylyltransferase catalyzes the conversion of PA into CDP-diacylglycerol. Fifth, CDP-diacylglycerol--glycerol-3-phosphate 3-phosphatidyltransferase synthesizes phosphatidylglycerophosphate (PGP). Sixth, phosphatidylglycerophosphatase and protein-tyrosine phosphatase dephosphorylates PGP to form phosphatidylglycerol (PG). Last, cardiolipin synthase catalyzes the synthesis of cardiolipin by transferring a phosphatidyl group from a second CDP-diacylglycerol to PG. It requires a divalent metal cation cofactor.

References:
PMID 16678169, PMID 21173190, PMID 22409430, PMID 16460752, PMID 24549054, PMID 7772607, PMID 14702039, PMID 17974005